Organism: Rattus norvegicus
Category: Metabolic

Description
A triglyceride (TG, triacylglycerol, TAG, or triacylglyceride) is an ester derived from glycerol and three fatty acids. Triglycerides are the main constituents of body fat in humans and other animals, as well as vegetable fat. They are also present in the blood to enable the bidirectional transference of adipose fat and blood glucose from the liver, and are a major component of human skin oils (Wikipedia). De novo biosynthesis of triglycerides is also known as the phosphatidic acid pathway, and it is mainly associated with the liver and adipose tissue. All membrane-localized enzymes are coloured dark green in the image. First, dihydroxyacetone phosphate (or glycerone phosphate) from glycolysis is used by the cytosolic enzyme glycerol-3-phosphate dehydrogenase [NAD(+)] to synthesize sn-glycerol 3-phosphate. Second, the mitochondrial outer membrane enzyme glycerol-3-phosphate acyltransferase esterifies an acyl-group to the sn-1 position of sn-glycerol 3-phosphate to form 1-acyl-sn-glycerol 3-phosphate (lysophosphatidic acid or LPA). The next three steps are localized to the endoplasmic reticulum membrane. The enzyme 1-acyl-sn-glycerol-3-phosphate acyltransferase converts LPA into phosphatidic acid (1,2-diacyl-sn-glycerol 3-phosphate) by esterifying an acyl-group to the sn-2 position of the glycerol backbone. Next, magnesium-dependent phosphatidate phosphatase catalyzes the conversion of phosphatidic acid into diacylglycerol. Last, the enzyme diacylglycerol O-acyltransferase synthesizes triacylglycerol from diacylglycerol and a fatty acyl-CoA.

Reactions
1. NADH + Dihydroxyacetone phosphate + Hydrogen Ion => NAD + Glycerol 3-phosphate; enzyme: Glycerol-3-phosphate dehydrogenase [NAD(+)], cytoplasmic (Gpd1l)
2. Eicosanoyl-CoA + Glycerol 3-phosphate => Coenzyme A + LPA(20:0/0:0); enzyme: Glycerol-3-phosphate acyltransferase 2, mitochondrial (Gpat2)
3. Transport: LPA(20:0/0:0) [Mitochondrial Outer Membrane] => LPA(20:0/0:0) [Endoplasmic Reticulum Membrane]
4. Eicosanoyl-CoA + LPA(20:0/0:0) => Coenzyme A + PA(20:0/20:0); enzyme: 1-acylglycerol-3-phosphate O-acyltransferase 1
5. Water + PA(20:0/20:0) => DG(20:0/20:0/0:0) + Phosphate; enzyme: Lipin 2
6. Nonadecanoyl-CoA + DG(20:0/20:0/0:0) => Coenzyme A + TG(20:0/20:0/19:0); enzyme: Diacylglycerol O-acyltransferase (Dgat1)

Linked pathways
Glycolysis via Dihydroxyacetone phosphate

Proteins
Glycerol-3-phosphate dehydrogenase [NAD(+)] (Gpd1l, D3ZAP9); Glycerol-3-phosphate acyltransferase 2, mitochondrial (Gpat2, D3ZI76); 1-acylglycerol-3-phosphate O-acyltransferase 1; Lipin 2; Diacylglycerol O-acyltransferase 1 (Dgat1, Q9ERM3)

Metabolites
Coenzyme A; DG(20:0/20:0/0:0); Dihydroxyacetone phosphate; Eicosanoyl-CoA; Glycerol 3-phosphate; Hydrogen Ion; LPA(20:0/0:0); NAD; NADH; Nonadecanoyl-CoA; PA(20:0/20:0); Phosphate; TG(20:0/20:0/19:0); Water

Pathway: De Novo Triacylglycerol Biosynthesis TG(20:0/20:0/19:0) (SMP0104624, PW105665)